One subsystem of sco_target_model_sco (kaist-sbml/gem), a genome-scale metabolic model of Streptomyces coelicolor A3(2): 7 reactions and 20 genes.

1. polyribonucleotide:phosphate uridylyltransferase
   Phosphate ⇌ UDP + RNA  (cytoplasm)
   Genes: SCO5737

2. polyribonucleotide:phosphate cytidylyltransferase
   Phosphate ⇌ CDP + RNA  (cytoplasm)
   Genes: SCO5737

3. CTP:RNA cytidylyltransferase (DNA-directed);
   Diphosphate ⇌ CTP + RNA  (cytoplasm)
   Genes: SCO1478 or SCO4729 or SCO4655 or SCO4654

4. UTP:RNA uridylyltransferase
   Diphosphate ⇌ RNA + UTP  (cytoplasm)
   Genes: SCO1478 or SCO4729 or SCO4655 or SCO4654

5. dCDP nucleotidohydrolase
   H2O + dCDP ⇌ Phosphate + H+ + dCMP  (cytoplasm)
   Genes: SCO2290 or SCO5969

6. deoxythymidine triphosphate:DNA deoxynucleotidyltransferase (DNA-directed)
   Diphosphate ⇌ DNA + dTTP  (cytoplasm)
   Genes: SCO4067 or SCO1739 or SCO1827 or SCO1738 or SCO1180 or SCO1380 or SCO2064 or SCO1534 or SCO3541 or SCO3878 or SCO6084 or SCO3434 or SCO2003

7. Deoxycytidine triphosphate:DNA deoxynucleotidyltransferase (DNA-directed)
   Diphosphate ⇌ DNA + dCTP  (cytoplasm)
   Genes: SCO4067 or SCO1739 or SCO1827 or SCO1738 or SCO1180 or SCO1380 or SCO2064 or SCO1534 or SCO3541 or SCO3878 or SCO6084 or SCO3434 or SCO2003

Genes: SCO5737, SCO2290, SCO5969, SCO4067, SCO1739, SCO1827, SCO1738, SCO1180, SCO1380, SCO2064, SCO1534, SCO3541, SCO3878, SCO6084, SCO3434, SCO2003, SCO1478, SCO4729, SCO4655, SCO4654

Subsystem: Pyrimidine metabolism